Histidine metabolism in an organism or community that the file does not name
Subsystem of rm_C_griseus (natJimenez/eukaryo_methods), a genome-scale metabolic model of an organism or community that the file does not name. It holds 9 reactions and 23 genes.
The model file names no subsystems; reactions are grouped by the subsystem or pathway that their identifiers have in BiGG, VMH, KEGG or MetaCyc, so a group may be only a fragment of its pathway.

1. histidase, EC 4.3.1.3
   L-histidine → ammonium + urocanate  (system)
   Genes: EGW08382.1
   Rhea 21233; KEGG R01168

2. urocanase, EC 4.2.1.49
   urocanate + H2O → 4-imidazolone-5-propanoate  (system)
   Genes: EGV97698.1
   Rhea 13103; KEGG R02914

3. imidazolone-5-propionate hydrolase;imidazole propionase;imidazolonepropionase, EC 3.5.2.7
   4-imidazolone-5-propanoate + H2O → N-formimino-L-glutamate  (system)
   Genes: EGW08383.1 or EGW08384.1
   Evidence: PMID 16990261
   Rhea 23663; KEGG R02288

4. glutamate formimidoyltransferase, EC 2.1.2.5
   N-formimino-L-glutamate + THF-GLU-N → CPD-671 + L-glutamate  (system)
   Genes: EGV98033.1
   KEGG R02287

5. carnosine synthase, EC 6.3.2.11
   ATP + beta-alanine + L-histidine → ADP + carnosine + H+ + phosphate  (system)
   Genes: EGW12382.1 or EGW12384.1
   Rhea 19298; KEGG R01164

6. imidazole-lactate dehydrogenase
   imidazole-pyruvate + NADH + H+ → imidazole-lactate + NAD+  (system)
   Genes: EGV91814.1 or EGV94239.1 or EGW00382.1 or EGW00383.1 or EGW00384.1 or EGW00567.1 or EGW03214.1 or EGW03761.1 or EGW06004.1 or EGW06005.1
   Evidence: PMID 4360716
   KEGG R04876

7. histidine decarboxylase;L-histidine decarboxylase, EC 4.1.1.22
   L-histidine + H+ → CO2 + histamine  (system)
   Genes: EGW04995.1
   Rhea 20841; KEGG R01167

8. histamine N-methyltransferase, EC 2.1.1.8
   histamine + S-adenosyl-L-methionine → S-adenosyl-L-homocysteine + Ntau-methylhistamine + H+  (system)
   Genes: EGW06808.1
   Rhea 19302; KEGG R02155

9. histaminase;histamine oxidase, EC 1.4.3.22
   histamine + oxygen + H2O → ammonium + hydrogen peroxide + imidazole acetaldehyde  (system)
   Genes: EGV91792.1 or EGV91793.1 or EGW08065.1 or EGW08067.1
   Evidence: PMID 10668504
   Rhea 25628; KEGG R02150